Clostridium beijerinckii NCIMB 8052 (jmcamza/biotech-strains-gems): Transport, Outer Membrane Porin
Organism: Clostridium beijerinckii NCIMB 8052
70 reactions and 3 genes.
The model file names no subsystems; reactions are grouped by the subsystem or pathway that their identifiers have in BiGG, VMH, KEGG or MetaCyc, so a group may be only a fragment of its pathway.

1. 3 hydroxyphenylacetic acid transport via diffusion extracellular to periplasm
   3 Hydroxyphenylacetic acid [extracellular space] <-> 3 Hydroxyphenylacetic acid [periplasm]
   Genes: KDJ94_RS25270 [WP_012060993_1]

2. LalaDgluMdapDala (pentapeptide) transport via diffusion (extracellular to periplasm)
   L-alanine-D-glutamate-meso-2,6-diaminoheptanedioate-D-alanine [extracellular space] <-> L-alanine-D-glutamate-meso-2,6-diaminoheptanedioate-D-alanine [periplasm]

3. Acetoacetate transport via diffusion (extracellular to periplasm)
   Acetoacetate [extracellular space] <-> Acetoacetate [periplasm]

4. N-Acetyl-D-glucosamine transport via diffusion (extracellular to periplasm)
   N-Acetyl-D-glucosamine [extracellular space] <-> N-Acetyl-D-glucosamine [periplasm]

5. Acetate transport via diffusion (extracellular to periplasm)
   Acetate [extracellular space] <-> Acetate [periplasm]
   Genes: KDJ94_RS22385 [WP_012060429_1] or KDJ94_RS25215 [WP_012060982_1]

6. Adenine transport via diffusion (extracellular to periplasm)
   Adenine [extracellular space] <-> Adenine [periplasm]

7. GlcNAc-anhMurNAc transport via diffusion (extracellular to periplasm)
   N-Acetyl-D-glucosamine(anhydrous)N-Acetylmuramic acid [extracellular space] <-> N-Acetyl-D-glucosamine(anhydrous)N-Acetylmuramic acid [periplasm]

8. L-ascorbate transport via diffusion (extracellular to periplasm)
   L-Ascorbate [extracellular space] <-> L-Ascorbate [periplasm]

9. Arsenite transport via diffusion (extracellular to periplasm)
   Arsenite [extracellular space] <-> Arsenite [periplasm]

10. Butyrate transport via diffusion (extracellular to periplasm)
   Butyrate (n-C4:0) [extracellular space] <-> Butyrate (n-C4:0) [periplasm]
   Genes: KDJ94_RS22385 [WP_012060429_1] or KDJ94_RS25215 [WP_012060982_1]

11. Calcium (Ca+2) transport via diffusion (extracellular to periplasm), EC 3.6.3.8
   Calcium [extracellular space] <-> Calcium [periplasm]
   Genes: KDJ94_RS22385 [WP_012060429_1] or KDJ94_RS25215 [WP_012060982_1]

12. Cadmium (Cd+2) transport via diffusion (extracellular to periplasm)
   Cadmium [extracellular space] <-> Cadmium [periplasm]
   Genes: KDJ94_RS22385 [WP_012060429_1] or KDJ94_RS25215 [WP_012060982_1]

13. Chloride (Cl-1) transport via diffusion (extracellular to periplasm)
   Chloride [extracellular space] <-> Chloride [periplasm]
   Genes: KDJ94_RS22385 [WP_012060429_1] or KDJ94_RS25215 [WP_012060982_1]

14. CO2 transport via diffusion (extracellular to periplasm)
   CO2 [extracellular space] <-> CO2 [periplasm]
   Genes: KDJ94_RS22385 [WP_012060429_1] or KDJ94_RS25215 [WP_012060982_1]

15. Cobalt (Co+2) transport via diffusion (extracellular to periplasm)
   Co2+ [extracellular space] <-> Co2+ [periplasm]
   Genes: KDJ94_RS22385 [WP_012060429_1] or KDJ94_RS25215 [WP_012060982_1]

16. L-carnitine transport via diffusion (extracellular to periplasm)
   L-Carnitine [extracellular space] <-> L-Carnitine [periplasm]

17. Copper (Cu+2) transport via diffusion (extracellular to periplasm)
   Cu2+ [extracellular space] <-> Cu2+ [periplasm]
   Genes: KDJ94_RS22385 [WP_012060429_1] or KDJ94_RS25215 [WP_012060982_1]

18. Copper (Cu+1) transport via diffusion (extracellular to periplasm)
   Cu+ [extracellular space] <-> Cu+ [periplasm]
   Genes: KDJ94_RS22385 [WP_012060429_1] or KDJ94_RS25215 [WP_012060982_1]

19. L-cysteine transport via diffusion (extracellular to periplasm)
   L-Cysteine [extracellular space] <-> L-Cysteine [periplasm]

20. D-Alanine transport via diffusion (extracellular to periplasm)
   D-Alanine [extracellular space] <-> D-Alanine [periplasm]

21. D-arabinose transport via diffusion (extracellular to periplasm)
   D Arabinose [extracellular space] <-> D Arabinose [periplasm]
   Genes: KDJ94_RS25270 [WP_012060993_1]

22. Ethanol transport via diffusion (extracellular to periplasm)
   Ethanol [extracellular space] <-> Ethanol [periplasm]
   Genes: KDJ94_RS22385 [WP_012060429_1] or KDJ94_RS25215 [WP_012060982_1]

23. Iron (II) transport via diffusion (extracellular to periplasm)
   Fe2+ [extracellular space] <-> Fe2+ [periplasm]
   Genes: KDJ94_RS22385 [WP_012060429_1] or KDJ94_RS25215 [WP_012060982_1]

24. Iron (III) transport via diffusion (extracellular to periplasm)
   Fe3+ [extracellular space] <-> Fe3+ [periplasm]
   Genes: KDJ94_RS22385 [WP_012060429_1] or KDJ94_RS25215 [WP_012060982_1]

25. Ferrioxamine E transport via diffusion extracellular to periplasm
   Ferrioxamine-E [extracellular space] <-> Ferrioxamine-E [periplasm]

26. Formate transport via diffusion (extracellular to periplasm)
   Formate [extracellular space] <-> Formate [periplasm]
   Genes: KDJ94_RS22385 [WP_012060429_1] or KDJ94_RS25215 [WP_012060982_1]

27. Fructoselysine transporter via diffusion (extracellular)
   Fructoselysine [extracellular space] <-> Fructoselysine [periplasm]

28. D-galactonate transport via diffusion (extracellular to periplasm)
   D-Galactonate [extracellular space] <-> D-Galactonate [periplasm]

29. D-glucuronat transport via diffusion (extracellular to periplasm)
   D-Glucuronate [extracellular space] <-> D-Glucuronate [periplasm]
   Genes: KDJ94_RS22385 [WP_012060429_1] or KDJ94_RS25215 [WP_012060982_1]

30. L-glutamine transport via diffusion (extracellular to periplasm)
   L-Glutamine [extracellular space] <-> L-Glutamine [periplasm]

31. Glycerol transport via diffusion (extracellular to periplasm)
   Glycerol [extracellular space] <-> Glycerol [periplasm]
   Genes: KDJ94_RS22385 [WP_012060429_1] or KDJ94_RS25215 [WP_012060982_1]

32. H2O transport via diffusion (extracellular to periplasm)
   H2O [extracellular space] <-> H2O [periplasm]
   Genes: KDJ94_RS22385 [WP_012060429_1] or KDJ94_RS25215 [WP_012060982_1] (can also be spontaneous)

33. Hydrogen transport via diffusion (extracellular to periplasm)
   H2 [extracellular space] <-> H2 [periplasm]
   Genes: KDJ94_RS22385 [WP_012060429_1] or KDJ94_RS25215 [WP_012060982_1]

34. Proton transport via diffusion (extracellular to periplasm)
   H+ [extracellular space] <-> H+ [periplasm]
   Genes: KDJ94_RS22385 [WP_012060429_1] or KDJ94_RS25215 [WP_012060982_1]

35. Hexanoate transport via diffusion (extracellular to periplasm)
   Hexanoate (n-C6:0) [extracellular space] <-> Hexanoate (n-C6:0) [periplasm]

36. Hypoxanthine transport via diffusion (extracellular to periplasm)
   Hypoxanthine [extracellular space] <-> Hypoxanthine [periplasm]
   Genes: KDJ94_RS22385 [WP_012060429_1] or KDJ94_RS25215 [WP_012060982_1]

37. L-isoleucine transport via diffusion (extracellular to periplasm)
   L-Isoleucine [extracellular space] <-> L-Isoleucine [periplasm]
   Genes: KDJ94_RS22385 [WP_012060429_1] or KDJ94_RS25215 [WP_012060982_1]

38. Inositol transport via diffusion (extracellular to periplasm)
   Myo-Inositol [extracellular space] <-> Myo-Inositol [periplasm]

39. Potassium transport via diffusion (extracellular to periplasm)
   Potassium [extracellular space] <-> Potassium [periplasm]
   Genes: KDJ94_RS22385 [WP_012060429_1] or KDJ94_RS25215 [WP_012060982_1]

40. L-alanyl-L-glutamate transport via diffusion (extracellular to periplasm)
   L-alanine-L-glutamate [extracellular space] <-> L-alanine-L-glutamate [periplasm]

41. Lactose transport via diffusion (extracellular to periplasm)
   Lactose [extracellular space] <-> Lactose [periplasm]

42. L-leucine transport via diffusion (extracellular to periplasm)
   L-Leucine [extracellular space] <-> L-Leucine [periplasm]
   Genes: KDJ94_RS22385 [WP_012060429_1] or KDJ94_RS25215 [WP_012060982_1]

43. L-lysine transport via diffusion (extracellular to periplasm)
   L-Lysine [extracellular space] <-> L-Lysine [periplasm]
   Genes: KDJ94_RS22385 [WP_012060429_1] or KDJ94_RS25215 [WP_012060982_1]

44. Methanol transport via diffusion (extracellular to periplasm)
   Methanol [extracellular space] <-> Methanol [periplasm]
   Genes: KDJ94_RS22385 [WP_012060429_1] or KDJ94_RS25215 [WP_012060982_1]

45. Magnesium (Mg+2) transport via diffusion (extracellular to periplasm)
   Magnesium [extracellular space] <-> Magnesium [periplasm]
   Genes: KDJ94_RS22385 [WP_012060429_1] or KDJ94_RS25215 [WP_012060982_1]

46. Manganese (Mn+2) transport via diffusion (extracellular to periplasm)
   Mn2+ [extracellular space] <-> Mn2+ [periplasm]
   Genes: KDJ94_RS22385 [WP_012060429_1] or KDJ94_RS25215 [WP_012060982_1]

47. Molybdate transport via diffusion (extracellular to periplasm)
   Molybdate [extracellular space] <-> Molybdate [periplasm]
   Genes: KDJ94_RS22385 [WP_012060429_1] or KDJ94_RS25215 [WP_012060982_1]

48. Sodium transport via diffusion (extracellular to periplasm)
   Sodium [extracellular space] <-> Sodium [periplasm]
   Genes: KDJ94_RS22385 [WP_012060429_1] or KDJ94_RS25215 [WP_012060982_1]

49. Ammonia transport via diffusion (extracellular to periplasm)
   Ammonium [extracellular space] <-> Ammonium [periplasm]
   Genes: KDJ94_RS22385 [WP_012060429_1] or KDJ94_RS25215 [WP_012060982_1] (can also be spontaneous)

50. Nickel transport via diffusion (extracellular to periplasm)
   Nickel [extracellular space] <-> Nickel [periplasm]
   Genes: KDJ94_RS22385 [WP_012060429_1] or KDJ94_RS25215 [WP_012060982_1]

51. Nitrite transport via diffusion (extracellular to periplasm)
   Nitrite [extracellular space] <-> Nitrite [periplasm]
   Genes: KDJ94_RS22385 [WP_012060429_1] or KDJ94_RS25215 [WP_012060982_1]

52. Nitrate transport via diffusion (extracellular to periplasm)
   Nitrate [extracellular space] <-> Nitrate [periplasm]
   Genes: KDJ94_RS22385 [WP_012060429_1] or KDJ94_RS25215 [WP_012060982_1]

53. Phosphate transport via diffusion (extracellular to periplasm)
   Phosphate [extracellular space] <-> Phosphate [periplasm]
   Genes: KDJ94_RS22385 [WP_012060429_1] or KDJ94_RS25215 [WP_012060982_1]

54. Propionate transport via diffusion
   Propionate (n-C3:0) [extracellular space] <-> Propionate (n-C3:0) [periplasm]
   Genes: KDJ94_RS22385 [WP_012060429_1] or KDJ94_RS25215 [WP_012060982_1]

55. Putrescine transport via diffusion (extracellular to periplasm)
   Putrescine [extracellular space] <-> Putrescine [periplasm]

56. Pyruvate transport via diffusion (extracellular to periplasm)
   Pyruvate [extracellular space] <-> Pyruvate [periplasm]
   Genes: KDJ94_RS22385 [WP_012060429_1] or KDJ94_RS25215 [WP_012060982_1]

57. Raffinose transport transport via diffusion extracellular to periplasm
   Raffinose [extracellular space] <-> Raffinose [periplasm]
   Genes: KDJ94_RS25270 [WP_012060993_1]

58. Ribose transport via diffusion (extracellular to periplasm)
   D-Ribose [extracellular space] <-> D-Ribose [periplasm]

59. Salicin transport transport via diffusion extracellular to periplasm
   Salicin [extracellular space] <-> Salicin [periplasm]
   Genes: KDJ94_RS25270 [WP_012060993_1]

60. Sulfite transport via diffusion (extracellular to periplasm)
   Sulfite [extracellular space] <-> Sulfite [periplasm]
   Genes: KDJ94_RS22385 [WP_012060429_1] or KDJ94_RS25215 [WP_012060982_1]

61. Sulfate transport via diffusion (extracellular to periplasm)
   Sulfate [extracellular space] <-> Sulfate [periplasm]
   Genes: KDJ94_RS22385 [WP_012060429_1] or KDJ94_RS25215 [WP_012060982_1]

62. Spermidine transport via diffusion (extracellular to periplasm)
   Spermidine [extracellular space] <-> Spermidine [periplasm]

63. Sucrose transport transport via diffusion (extracellular to periplasm)
   Sucrose [extracellular space] <-> Sucrose [periplasm]

64. Taurine transport via diffusion (extracellular to periplasm)
   Taurine [extracellular space] <-> Taurine [periplasm]
   Genes: KDJ94_RS22385 [WP_012060429_1] or KDJ94_RS25215 [WP_012060982_1]

65. Trehalose transport via diffusion (extracellular to periplasm)
   Trehalose [extracellular space] <-> Trehalose [periplasm]

66. Thiosulfate transport via diffusion (extracellular to periplasm)
   Thiosulfate [extracellular space] <-> Thiosulfate [periplasm]
   Genes: KDJ94_RS22385 [WP_012060429_1] or KDJ94_RS25215 [WP_012060982_1]

67. Uracil transport via diffusion (extracellular to periplasm)
   Uracil [extracellular space] <-> Uracil [periplasm]

68. L-valine transport via diffusion (extracellular to periplasm)
   L-Valine [extracellular space] <-> L-Valine [periplasm]
   Genes: KDJ94_RS22385 [WP_012060429_1] or KDJ94_RS25215 [WP_012060982_1]

69. D-xylose transport via diffusion (extracellular to periplasm)
   D-Xylose [extracellular space] <-> D-Xylose [periplasm]

70. Zinc (Zn+2) transport via diffusion (extracellular to periplasm)
   Zinc [extracellular space] <-> Zinc [periplasm]
   Genes: KDJ94_RS22385 [WP_012060429_1] or KDJ94_RS25215 [WP_012060982_1]

Genes: KDJ94_RS25270, KDJ94_RS22385, KDJ94_RS25215